AGORA2 Staphylococcus aureus subsp aureus 21282: Valine, leucine, and isoleucine metabolism
Organism: Staphylococcus aureus subsp aureus 21282
33 reactions and 26 genes.

- 2-methylbutanoyl-CoA(4-) + dihydrolipoamide <-> S-(2-Methylbutanoyl)-dihydrolipoamide + CoA in the cytosol. (S)-2-methylbutanoyl-CoA:enzyme N6-(dihydrolipoyl)lysine S-(2-methylbutanoyl)transferase (EC 2.3.1.168), encoded by SA21282_RS11655. MetaNetX MNXR80058.
- dihydrolipoamide + Isovaleryl-CoA <-> S-(2-Methylbutanoyl)-dihydrolipoamide + CoA in the cytosol. 3-methylbutanoyl-CoA:enzyme N6-(dihydrolipoyl)lysine (EC 2.3.1.168), encoded by SA21282_RS11655. MetaNetX MNXR80105.
- 2-Methyl-1-hydroxybutyl-TPP + lipoamide <-> S-(2-Methylbutanoyl)-dihydrolipoamide + Thiamine diphosphate in the cytosol. LPAMMBT2 (EC 1.2.4.4), encoded by SA21282_RS11645 and SA21282_RS11650. MetaNetX MNXR80309.
- 3-methyl-2-oxobutanoate + H+ + Thiamine diphosphate -> 2-Methyl-1-hydroxypropyl-TPP + CO2 in the cytosol. Branched-chain alpha-keto acid dehydrogenase, E1 component, beta subunit (EC 1.2.4.4), encoded by SA21282_RS11650 and SA21282_RS11645. MetaNetX MNXR75110.
- 2-Methyl-1-hydroxypropyl-TPP + lipoamide <-> S-(2-Methylpropanoyl)-dihydrolipoamide + Thiamine diphosphate in the cytosol. LPAMMPT (EC 1.2.4.4), encoded by SA21282_RS11645 and SA21282_RS11650. MetaNetX MNXR80306.
- dihydrolipoamide + isobutyryl-CoA(4-) <-> S-(2-Methylpropanoyl)-dihydrolipoamide + CoA in the cytosol. 2-methylpropanoyl-coa[c]:enzyme N6-(dihydrolipoyl)lysine (EC 2.3.1.168), encoded by SA21282_RS11655. MetaNetX MNXR79575.
- 3-methyl-2-oxopentanoate + H+ + Thiamine diphosphate -> 2-Methyl-1-hydroxybutyl-TPP + CO2 in the cytosol. 3 methyl 2 oxopentanoate decarboxylase (EC 1.2.4.4), encoded by SA21282_RS11650 and SA21282_RS11645. MetaNetX MNXR80308.
- 4-methyl-2-oxopentanoate + H+ + Thiamine diphosphate -> 3-Methyl-1-hydroxybutyl-TPP + CO2 in the cytosol. 4-methyl-2-oxopentanoate decarboxylase (EC 1.2.4.4), encoded by SA21282_RS11645 and SA21282_RS11650. MetaNetX MNXR75112.
- 3-Methyl-1-hydroxybutyl-TPP + lipoamide <-> S-(3-Methylbutanoyl)-dihydrolipoamide + Thiamine diphosphate in the cytosol. LPAMMBT (EC 1.2.4.4), encoded by SA21282_RS11650 and SA21282_RS11645. MetaNetX MNXR80307.
- 2-Oxobutanoate + Hydroxy ethyl Thiamin diphosphate <-> (S)-2-Aceto-2-hydroxybutanoate + Thiamine diphosphate in the cytosol. (S)-2-Aceto-2-hydroxybutanoate pyruvate-lyase (carboxylating) (EC 2.2.1.6), encoded by 904753.3.1620_7.peg or 904753.3.1621_6.peg. MetaNetX MNXR79679.
- (S)-2-Aceto-2-hydroxybutanoate <-> (R)-3-Hydroxy-3-methyl-2-oxopentanoate in the cytosol. (S)-2-Aceto-2-hydroxybutanoate isomerase (EC 1.1.1.86, 5.4.99.3), encoded by SA21282_RS12150. MetaNetX MNXR76597.
- (R)-2,3-Dihydroxy-3-methylpentanoate + NADP+ <-> (R)-3-Hydroxy-3-methyl-2-oxopentanoate + H+ + NADPH in the cytosol. (R)-2,3-Dihydroxy-3-methylpentanoate:NADP+ oxidoreductase (EC 1.1.1.86), encoded by SA21282_RS12150. MetaNetX MNXR83171.
- (S)-2-Aceto-2-hydroxybutanoate + H+ + NADPH <-> (R)-2,3-Dihydroxy-3-methylpentanoate + NADP+ in the cytosol. ketol-acid reductoisomerase (2-Acetolactate) (EC 1.1.1.86), encoded by 904753.3.1619.peg.
- (R)-2,3-Dihydroxy-3-methylpentanoate -> 3-methyl-2-oxopentanoate + H2O in the cytosol. Dihydroxy-acid dehydratase (2,3-dihydroxy-3-methylpentanoate) (EC 4.2.1.9), encoded by 904753.3.1622.peg. MetaNetX MNXR79704.
- 2-Oxoglutarate + L-isoleucine <-> 3-methyl-2-oxopentanoate + L-glutamate in the cytosol. Isoleucine Transaminase (EC 2.6.1.42), encoded by 904753.3.1677_18.peg. Rhea 24804; KEGG R02199; MetaNetX MNXR96228.
- 2-Oxoglutarate + L-leucine <-> 4-methyl-2-oxopentanoate + L-glutamate in the cytosol. Leucine Transaminase (EC 2.6.1.42, 2.6.1.6, 2.6.1.67), encoded by 904753.3.1677_18.peg. Rhea 18324; KEGG R01090; MetaNetX MNXR96229.
- 2-Oxoglutarate + L-valine <-> 3-methyl-2-oxobutanoate + L-glutamate in the cytosol. Valine Transaminase (EC 2.6.1.42, 2.6.1.6), encoded by 904753.3.1677_18.peg. KEGG R01214; MetaNetX MNXR96230.
- 3-Carboxy-3-hydroxy-4-methylpentanoate + CoA + H+ <-> 3-methyl-2-oxobutanoate + Acetyl-CoA + H2O in the cytosol. 3-methyl-2-oxobutanoate synthase (EC 2.3.3.13, 4.1.3.12), encoded by 904753.3.1618.peg. MetaNetX MNXR3135.
- H+ + Pyruvate + Thiamine diphosphate -> CO2 + Hydroxy ethyl Thiamin diphosphate in the cytosol. pyruvatethiamin diphosphate acetaldehydetransferase (EC 2.2.1.6), encoded by SA21282_RS14730 or (SA21282_RS12160 and SA21282_RS12155) or SA21282_RS08290 or (SA21282_RS03890 and SA21282_RS03885). MetaNetX MNXR73600.
- (S)-2-Acetolactate + Thiamine diphosphate <-> Hydroxy ethyl Thiamin diphosphate + Pyruvate in the cytosol. 2-Acetolactate pyruvate-lyase (carboxylating) (EC 2.2.1.6), encoded by 904753.3.1620_7.peg or 904753.3.1621_6.peg. MetaNetX MNXR70454.
- S-Acetyldihydrolipoamide + Thiamine diphosphate -> Hydroxy ethyl Thiamin diphosphate + lipoamide in the cytosol. Lipoamide synthase (EC 1.2.4.1), encoded by SA21282_RS03885 and SA21282_RS03890. MetaNetX MNXR79609.
- 2 2-methylbutanoyl-CoA(4-) + O2 -> 2 2-methylcrotonoyl-CoA(4-) + 2 H2O in the cytosol. (S)-2-methylbutanoyl-CoA:oxygen 2,3-oxidoreductase (EC 1.3.8.1), encoded by SA21282_RS07900 or SA21282_RS14670. MetaNetX MNXR79601.
- (R)-2,3-Dihydroxy-3-methylbutanoate -> 3-methyl-2-oxobutanoate + H2O in the cytosol. dihydroxy-acid dehydratase (2,3-dihydroxy-3-methylbutanoate) (EC 4.2.1.9), encoded by 904753.3.1622.peg. MetaNetX MNXR68691.
- 3-hydroxy-2-methylpropanoate + NAD+ -> 2-methyl-3-oxopropanoate + H+ + NADH in the cytosol. 3 hydroxyisobutyrate dehydrogenase (EC 1.1.1.31), encoded by SA21282_RS14935 or SA21282_RS08970. MetaNetX MNXR2960.
- D-erythro-3-Methylmalate + NAD+ -> 2-Oxobutanoate + CO2 + NADH in the cytosol. (2R,3S)-3-methylmalate:NAD+ oxidoreductase, encoded by 904753.3.1617.peg.
- 3-Carboxy-2-hydroxy-4-methylpentanoate + NAD+ <-> 3-Carboxy-4-methyl-2-oxopentanoate + H+ + NADH in the cytosol. 3-isopropylmalate dehydrogenase (EC 1.1.1.85), encoded by 904753.3.1617.peg. MetaNetX MNXR3132.
- 3-Carboxy-4-methyl-2-oxopentanoate + H+ -> 4-methyl-2-oxopentanoate + CO2 in the cytosol. 2-Oxo-4-methyl-3-carboxypentanoate decarboxylation (EC 1.1.1.85), no gene assigned. MetaNetX MNXR3962.
- 3-Carboxy-2-hydroxy-4-methylpentanoate <-> 2-Isopropylmaleate + H2O in the cytosol. 3-isopropylmalate dehydratase (EC 4.2.1.33), encoded by 904753.3.1615_16.peg or 904753.3.1616_15.peg. MetaNetX MNXR3134.
- 2-Isopropylmaleate + H2O <-> 3-Carboxy-3-hydroxy-4-methylpentanoate in the cytosol. 2-isopropylmalate hydratase (EC 4.2.1.33), encoded by 904753.3.1615_16.peg or 904753.3.1616_15.peg. MetaNetX MNXR3133.
- (R)-2,3-Dihydroxy-3-methylbutanoate + NADP+ <-> (S)-2-Acetolactate + H+ + NADPH in the cytosol. ketol-acid reductoisomerase (2,3-dihydroxy-3-methylbutanoate) (EC 1.1.1.86), encoded by 904753.3.1619.peg. MetaNetX MNXR69294.
- (S)-2-Acetolactate <-> 2-Oxo-3-hydroxyisovalerate in the cytosol. (S)-2-Acetolactate isomerase (EC 5.4.99.3, 1.1.1.86), encoded by 904753.3.1619.peg. MetaNetX MNXR74397.
- (R)-2,3-Dihydroxy-3-methylbutanoate + NADP+ <-> 2-Oxo-3-hydroxyisovalerate + H+ + NADPH in the cytosol. ketol-acid reductoisomerase (2,3-dihydroxy-3-methylbutanoate) (EC 1.1.1.86), encoded by 904753.3.1619.peg. MetaNetX MNXR74267.
- 2-methylacetoacetyl-CoA(4-) + CoA -> Acetyl-CoA + Propanoyl-CoA in the cytosol. 2-Methylacetyl-CoA thiolase (EC 2.3.1.16), encoded by SA21282_RS07240 or SA21282_RS13530 or SA21282_RS14930. MetaNetX MNXR342.